ecoli_k12_genome (kshitijtandon/fisabio-gapseq-workshop): guanosine ribonucleotides de novo biosynthesis
Organism: an organism or community that the file does not name
19 reactions and 4 genes.

reaction | equation | compartment | EC | gene rule | PMID
ATP:2'-deoxy-5-hydroxymethylcytidine-5'-diphosphate phosphotransferase | ATP + 2'-Deoxy-5-hydroxymethylcytidine-5'-diphosphate <-> ADP + 2'-Deoxy-5-hydroxymethylcytidine-5'-triphosphate | cytosol | 2.7.4.6 | NP_417013.1 | -
ATP:UDP phosphotransferase | ATP + UDP <-> ADP + UTP | cytosol | 2.7.4.6 | NP_417013.1 | -
ATP:GDP phosphotransferase | ATP + GDP <-> ADP + GTP | cytosol | 2.7.4.6 | NP_417013.1 | -
ATP:nucleoside-diphosphate phosphotransferase | ATP + NDP <-> ADP + NTP | cytosol | 2.7.4.6 | NP_417013.1 | -
ATP:CDP phosphotransferase | ATP + CDP <-> ADP + CTP | cytosol | 2.7.4.6 | NP_417013.1 | -
ATP:IDP phosphotransferase | ATP + IDP <-> ADP + ITP | cytosol | 2.7.4.6 | NP_417013.1 | -
IMP:NAD+ oxidoreductase | H2O + NAD + IMP <-> H+ + NADH + XMP | cytosol | 1.1.1.205, 1.2.1.14 | NP_417003.1 | -
Xanthosine-5'-phosphate:ammonia ligase (AMP-forming) | NH3 + ATP + XMP -> PPi + 3 H+ + AMP + GMP | cytosol | 6.3.5.2, 6.3.4.1 | NP_417002.1 | -
ATP:GMP phosphotransferase | H+ + ATP + GMP <-> ADP + GDP | cytosol | 2.7.4.8 | NP_418105.1 | -
Xanthosine-5'-phosphate:L-glutamine amido-ligase (AMP-forming) | H2O + ATP + L-Glutamine + XMP -> PPi + 3 H+ + AMP + L-Glutamate + GMP | cytosol | 6.3.5.2, 6.3.4.1 | NP_417002.1 | -
ATP:dADP phosphotransferase | ATP + dADP <-> ADP + dATP | cytosol | 2.7.4.6 | NP_417013.1 | -
ATP:(d)GMP phosphotransferase | H+ + ATP + dGMP <-> ADP + dGDP | cytosol | 2.7.4.13, 2.7.4.12 | NP_418105.1 | -
ATP:dGDP phosphotransferase | ATP + dGDP <-> ADP + dGTP | cytosol | 2.7.4.6 | NP_417013.1 | -
ATP:dTDP phosphotransferase | ATP + dTDP <-> ADP + TTP | cytosol | 2.7.4.6 | NP_417013.1 | -
ATP:dCDP phosphotransferase | ATP + dCDP <-> ADP + dCTP | cytosol | 2.7.4.6 | NP_417013.1 | -
ATP:dUDP phosphotransferase | ATP + dUDP <-> ADP + dUTP | cytosol | 2.7.4.6 | NP_417013.1 | -
ATP:dIDP phosphotransferase | ATP + dIDP <-> ADP + dITP | cytosol | 2.7.4.6 | NP_417013.1 | -
6-thioinosine 5'-monophosphate:NAD+ oxidoreductase | H2O + NAD + 6-Thioinosine 5'-monophosphate <-> H+ + NADH + 6-Thioxanthine 5'-monophosphate | cytosol | 1.1.1.205, 1.2.1.14 | NP_417003.1 | -
6-thioxanthine 5'-monophosphate:L-glutamine amido-ligase (AMP-forming) | H2O + ATP + L-Glutamine + 6-Thioxanthine 5'-monophosphate -> PPi + 3 H+ + AMP + L-Glutamate + 6-Thioguanosine monophosphate | cytosol | 6.3.5.2, 6.3.4.1 | NP_417002.1 | -

Genes: NP_417013.1, NP_418105.1, NP_417003.1, NP_417002.1